model_spneumoniaeR6 (BioSystemsUM/biomeneco): Fructose and mannose metabolism
Organism: an organism or community that the file does not name
6 reactions and 8 genes.

reaction | equation | compartment | EC | gene rule | PMID
R01819_C3__in: D-Mannose6-phosphate<=>beta-D-Fructose6-phosphate | D-Mannose 6-phosphate <=> beta-D-Fructose 6-phosphate | inlasmic | 5.3.1.8 | pmi [spr0647] | -
R04779_C3__in: ATP+beta-D-Fructose6-phosphate=>ADP+beta-D-Fructose1,6-bisphosphate | beta-D-Fructose 6-phosphate + ATP => ADP + beta-D-Fructose 1,6-bisphosphate | inlasmic | 2.7.1.11 | pfkA [spr0796] or fruB [spr0779] or lacC [spr1074] | -
R01070_C3__in: beta-D-Fructose1,6-bisphosphate<=>Glyceronephosphate+D-Glyceraldehyde3-phosphate | beta-D-Fructose 1,6-bisphosphate <=> D-Glyceraldehyde 3-phosphate + Glycerone phosphate | inlasmic | 4.1.2.13 | fba [spr0530] | -
R01015_C3__in: D-Glyceraldehyde3-phosphate<=>Glyceronephosphate | D-Glyceraldehyde 3-phosphate <=> Glycerone phosphate | inlasmic | 5.3.1.1 | tpiA [spr1432] | -
R02703_C3__in: D-Mannitol1-phosphate+NAD+<=>beta-D-Fructose6-phosphate+NADH+H+ | D-Mannitol 1-phosphate + NAD+ <=> NADH + H+ + beta-D-Fructose 6-phosphate | inlasmic | 1.1.1.17 | mtlD [spr0359] | -
R00867_C3__in: ATP+beta-D-Fructose=>ADP+beta-D-Fructose6-phosphate | beta-D-Fructose + ATP => beta-D-Fructose 6-phosphate + ADP | inlasmic | 2.7.1.1, 2.7.1.4 | scrK [spr1565] | -